One subsystem of Lactobacillus gallinarum strain An153 (Tjmoutinho/Lactobacillus), a genome-scale metabolic model of Lactobacillus gallinarum: 5 reactions and 4 genes.
The model file names no subsystems; reactions are grouped by the subsystem or pathway that their identifiers have in BiGG, VMH, KEGG or MetaCyc, so a group may be only a fragment of its pathway.

1. (R)-Glycerate:NAD+ oxidoreductase, EC 1.1.1.60
   NAD + Glycerate <=> NADH + H+ + Tartronate semialdehyde  (cytosol)
   Genes: 52242_._5_._peg_._1513 or 52242_._5_._peg_._1513

2. (R)-Glycerate:NADP+ oxidoreductase, EC 1.1.1.60
   NADP + Glycerate <=> NADPH + H+ + Tartronate semialdehyde  (cytosol)
   Genes: 52242_._5_._peg_._1513 or 52242_._5_._peg_._1513

3. Glycolate:NADP+ oxidoreductase, EC 1.1.1.26, 1.1.1.79
   NADP + Glycolate <=> NADPH + Glyoxalate + H+  (cytosol)
   Genes: 52242_._5_._peg_._1698 and 52242_._5_._peg_._1698

4. Glycolate:NAD+ oxidoreductase, EC 1.1.1.26, 1.1.1.29, 1.1.99.14
   NAD + Glycolate <=> NADH + Glyoxalate + H+  (cytosol)
   Genes: (52242_._5_._peg_._1698 and 52242_._5_._peg_._1698) or 52242_._5_._peg_._1698

5. hydroxypyruvate carboxy-lyase (glycolaldehyde-forming), EC 4.1.1.40
   H+ + Hydroxypyruvate <=> CO2 + Glycolaldehyde  (cytosol)
   Genes: 52242_._5_._peg_._1270 or 52242_._5_._peg_._948

Subsystem: Glyoxylate and dicarboxylate metabolism